AGORA2 Escherichia coli KTE96: Transport, periplasmatic (part 2 of 5)
Organism: Escherichia coli KTE96
1077 reactions.

203. N-(4-Hydroxyphenyl)Propanamide Glucuronide (AM5 Glucuronide) diffusion extracellular to periplasm
   N-(4-Hydroxyphenyl)Propanamide Glucuronide (AM5 Glucuronide) [extracellular space] <=> N-(4-Hydroxyphenyl)Propanamide Glucuronide (AM5 Glucuronide) [periplasm]

204. Glucuronate transport in via proton symport N-(4-Hydroxyphenyl)Propanamide Glucuronide (AM5 Glucuronide), periplasmatic
   N-(4-Hydroxyphenyl)Propanamide Glucuronide (AM5 Glucuronide) [periplasm] + proton [periplasm] => N-(4-Hydroxyphenyl)Propanamide Glucuronide (AM5 Glucuronide) [cytosol] + proton [cytosol]

205. beta-glucuronidase reaction product export N-(4-Hydroxyphenyl)Propanamide (AM5), periplasmatic
   N-(4-Hydroxyphenyl)Propanamide (AM5) [cytosol] => N-(4-Hydroxyphenyl)Propanamide (AM5) [periplasm]

206. N-(4-Hydroxyphenyl)Propanamide (AM5) diffusion extracellular to periplasm
   N-(4-Hydroxyphenyl)Propanamide (AM5) [extracellular space] <=> N-(4-Hydroxyphenyl)Propanamide (AM5) [periplasm]

207. Desmethylnoralfentanil Glucuronide (AM6 Glucuronide) diffusion extracellular to periplasm
   Desmethylnoralfentanil Glucuronide (AM6 Glucuronide) [extracellular space] <=> Desmethylnoralfentanil Glucuronide (AM6 Glucuronide) [periplasm]

208. Glucuronate transport in via proton symport Desmethylnoralfentanil Glucuronide (AM6 Glucuronide), periplasmatic
   Desmethylnoralfentanil Glucuronide (AM6 Glucuronide) [periplasm] + proton [periplasm] => Desmethylnoralfentanil Glucuronide (AM6 Glucuronide) [cytosol] + proton [cytosol]

209. beta-glucuronidase reaction product export Desmethylnoralfentanil (AM6), periplasmatic
   Desmethylnoralfentanil (AM6) [cytosol] => Desmethylnoralfentanil (AM6) [periplasm]

210. Desmethylnoralfentanil (AM6) diffusion extracellular to periplasm
   Desmethylnoralfentanil (AM6) [extracellular space] <=> Desmethylnoralfentanil (AM6) [periplasm]

211. Carboxylamiodarone Glucuronide (M19) diffusion extracellular to periplasm
   Carboxylamiodarone Glucuronide (M19) [extracellular space] <=> Carboxylamiodarone Glucuronide (M19) [periplasm]

212. Glucuronate transport in via proton symport Carboxylamiodarone Glucuronide (M19), periplasmatic
   Carboxylamiodarone Glucuronide (M19) [periplasm] + proton [periplasm] => Carboxylamiodarone Glucuronide (M19) [cytosol] + proton [cytosol]

213. beta-glucuronidase reaction product export Carboxylamiodarone (M12), periplasmatic
   Carboxylamiodarone (M12) [cytosol] => Carboxylamiodarone (M12) [periplasm]

214. Carboxylamiodarone (M12) diffusion extracellular to periplasm
   Carboxylamiodarone (M12) [extracellular space] <=> Carboxylamiodarone (M12) [periplasm]

215. Amiodarone Glucuronide (M16) diffusion extracellular to periplasm
   Amiodarone Glucuronide (M16) [extracellular space] <=> Amiodarone Glucuronide (M16) [periplasm]

216. Glucuronate transport in via proton symport Amiodarone Glucuronide (M16), periplasmatic
   Amiodarone Glucuronide (M16) [periplasm] + proton [periplasm] => Amiodarone Glucuronide (M16) [cytosol] + proton [cytosol]

217. beta-glucuronidase reaction product export Amiodarone, periplasmatic
   Amiodarone [cytosol] => Amiodarone [periplasm]

218. Amiodarone diffusion extracellular to periplasm
   Amiodarone [extracellular space] <=> Amiodarone [periplasm]

219. Amantadine M6 Glucuronide diffusion extracellular to periplasm
   Amantadine M6 Glucuronide [extracellular space] <=> Amantadine M6 Glucuronide [periplasm]

220. Glucuronate transport in via proton symport Amantadine M6 Glucuronide, periplasmatic
   Amantadine M6 Glucuronide [periplasm] + proton [periplasm] => Amantadine M6 Glucuronide [cytosol] + proton [cytosol]

221. beta-glucuronidase reaction product export Oxidation Product Of M3 M6, periplasmatic
   Oxidation Product Of M3 M6 [cytosol] => Oxidation Product Of M3 M6 [periplasm]

222. Oxidation Product Of M3 M6 diffusion extracellular to periplasm
   Oxidation Product Of M3 M6 [extracellular space] <=> Oxidation Product Of M3 M6 [periplasm]

223. 4-Aminobenzoylglycine Glucuronide diffusion extracellular to periplasm
   4-Aminobenzoylglycine Glucuronide [extracellular space] <=> 4-Aminobenzoylglycine Glucuronide [periplasm]

224. Glucuronate transport in via proton symport 4-Aminobenzoylglycine Glucuronide, periplasmatic
   4-Aminobenzoylglycine Glucuronide [periplasm] + proton [periplasm] => 4-Aminobenzoylglycine Glucuronide [cytosol] + proton [cytosol]

225. beta-glucuronidase reaction product export 4-Aminobenzoylglycine, periplasmatic
   4-Aminobenzoylglycine [cytosol] => 4-Aminobenzoylglycine [periplasm]

226. 4-Aminobenzoylglycine diffusion extracellular to periplasm
   4-Aminobenzoylglycine [extracellular space] <=> 4-Aminobenzoylglycine [periplasm]

227. 7-Amino Nitrozepam diffusion extracellular to periplasm
   7-Amino Nitrozepam [extracellular space] <=> 7-Amino Nitrozepam [periplasm]

228. L-arabinose diffusion extracellular to periplasm
   L-arabinose [extracellular space] <=> L-arabinose [periplasm]

229. L-arabinose transport via ABC system, periplasmatic, EC 3.6.3.17
   L-arabinose [periplasm] + ATP [cytosol] + Water [cytosol] => ADP [cytosol] + L-arabinose [cytosol] + proton [cytosol] + hydrogenphosphate [cytosol]

230. Arbutin diffusion extracellular to periplasm
   Arbutin [extracellular space] <=> Arbutin [periplasm]

231. arbutin transport via PEP:Pyr PTS, periplasmatic
   Arbutin [periplasm] + Phosphoenolpyruvate [cytosol] => Arbutin 6-phosphate [cytosol] + Pyruvate [cytosol]

232. L-arginine diffusion extracellular to periplasm
   L-arginine [extracellular space] <=> L-arginine [periplasm]

233. Y+Lat2 Utilized Transport, periplasmatic
   L-arginine [periplasm] + Ornithine [cytosol] <=> L-arginine [cytosol] + Ornithine [periplasm]

234. ornithine transport via ABC system, periplasmatic, EC 3.6.3.21
   ATP [cytosol] + Water [cytosol] + Ornithine [periplasm] => ADP [cytosol] + proton [cytosol] + Ornithine [cytosol] + hydrogenphosphate [cytosol]

235. Ornithine diffusion extracellular to periplasm
   Ornithine [extracellular space] <=> Ornithine [periplasm]

236. arsenite diffusion extracellular to periplasm
   arsenite [extracellular space] <=> arsenite [periplasm]

237. arsenite transport via diffusion, periplasmatic
   arsenite [periplasm] <=> arsenite [cytosol]

238. arsenate diffusion extracellular to periplasm
   arsenate [extracellular space] <=> arsenate [periplasm]

239. Arsenate transport via permease, periplasmatic
   arsenate [periplasm] <=> arsenate [cytosol]

240. L-aspartate diffusion extracellular to periplasm
   L-aspartate [extracellular space] <=> L-aspartate [periplasm]

241. L-aspartate transport via ABC system, periplasmatic, EC 3.6.3.21
   L-aspartate [periplasm] + ATP [cytosol] + Water [cytosol] => ADP [cytosol] + L-aspartate [cytosol] + proton [cytosol] + hydrogenphosphate [cytosol]

242. Aspartate transport via proton symport (2 H) irreversible, periplasmatic
   L-aspartate [periplasm] + 2 proton [periplasm] => L-aspartate [cytosol] + 2 proton [cytosol]

243. L-asparate transport via proton symport (3 H), periplasmatic
   L-aspartate [periplasm] + 3 proton [periplasm] => L-aspartate [cytosol] + 3 proton [cytosol]

244. L-aspartate transport in via proton symport, periplasmatic
   L-aspartate [periplasm] + proton [periplasm] => L-aspartate [cytosol] + proton [cytosol]

245. beta-glucuronidase reaction product export atorvastatin-acid, periplasmatic
   atorvastatin-acid [cytosol] => atorvastatin-acid [periplasm]

246. atorvastatin-acid diffusion extracellular to periplasm
   atorvastatin-acid [extracellular space] <=> atorvastatin-acid [periplasm]

247. atorvastatin-acyl-glucuronide / G2 diffusion extracellular to periplasm
   atorvastatin-acyl-glucuronide / G2 [extracellular space] <=> atorvastatin-acyl-glucuronide / G2 [periplasm]

248. Glucuronate transport in via proton symport atorvastatin-acyl-glucuronide / G2, periplasmatic
   atorvastatin-acyl-glucuronide / G2 [periplasm] + proton [periplasm] => atorvastatin-acyl-glucuronide / G2 [cytosol] + proton [cytosol]

249. atorvastatin-ether-glucuronide -G1 diffusion extracellular to periplasm
   atorvastatin-ether-glucuronide -G1 [extracellular space] <=> atorvastatin-ether-glucuronide -G1 [periplasm]

250. Glucuronate transport in via proton symport atorvastatin-ether-glucuronide -G1, periplasmatic
   atorvastatin-ether-glucuronide -G1 [periplasm] + proton [periplasm] => atorvastatin-ether-glucuronide -G1 [cytosol] + proton [cytosol]

251. atorvastatin-lactone-ether-glucuronide / G3 diffusion extracellular to periplasm
   atorvastatin-lactone-ether-glucuronide / G3 [extracellular space] <=> atorvastatin-lactone-ether-glucuronide / G3 [periplasm]

252. Glucuronate transport in via proton symport atorvastatin-lactone-ether-glucuronide / G3, periplasmatic
   atorvastatin-lactone-ether-glucuronide / G3 [periplasm] + proton [periplasm] => atorvastatin-lactone-ether-glucuronide / G3 [cytosol] + proton [cytosol]

253. beta-glucuronidase reaction product export atorvastatin-lactone, periplasmatic
   atorvastatin-lactone [cytosol] => atorvastatin-lactone [periplasm]

254. atorvastatin-lactone diffusion extracellular to periplasm
   atorvastatin-lactone [extracellular space] <=> atorvastatin-lactone [periplasm]

255. Bis-(P-Hydroxy-Phenyl)-Pyridyl-2-Methane Glucuronide diffusion extracellular to periplasm
   Bis-(P-Hydroxy-Phenyl)-Pyridyl-2-Methane Glucuronide [extracellular space] <=> Bis-(P-Hydroxy-Phenyl)-Pyridyl-2-Methane Glucuronide [periplasm]

256. Glucuronate transport in via proton symport Bis-(P-Hydroxy-Phenyl)-Pyridyl-2-Methane Glucuronide, periplasmatic
   Bis-(P-Hydroxy-Phenyl)-Pyridyl-2-Methane Glucuronide [periplasm] + proton [periplasm] => Bis-(P-Hydroxy-Phenyl)-Pyridyl-2-Methane Glucuronide [cytosol] + proton [cytosol]

257. beta-glucuronidase reaction product export (Bis-(P-Hydroxyphenyl)-Pyridyl-2-Methane, periplasmatic
   (Bis-(P-Hydroxyphenyl)-Pyridyl-2-Methane [cytosol] => (Bis-(P-Hydroxyphenyl)-Pyridyl-2-Methane [periplasm]

258. (Bis-(P-Hydroxyphenyl)-Pyridyl-2-Methane diffusion extracellular to periplasm
   (Bis-(P-Hydroxyphenyl)-Pyridyl-2-Methane [extracellular space] <=> (Bis-(P-Hydroxyphenyl)-Pyridyl-2-Methane [periplasm]

259. beta-glucuronidase reaction product export BILR 355, periplasmatic
   BILR 355 [cytosol] => BILR 355 [periplasm]

260. BILR 355 diffusion extracellular to periplasm
   BILR 355 [extracellular space] <=> BILR 355 [periplasm]

261. BILR M10 diffusion extracellular to periplasm
   BILR M10 [extracellular space] <=> BILR M10 [periplasm]

262. Glucuronate transport in via proton symport BILR M10, periplasmatic
   BILR M10 [periplasm] + proton [periplasm] => BILR M10 [cytosol] + proton [cytosol]

263. BILR M12 diffusion extracellular to periplasm
   BILR M12 [extracellular space] <=> BILR M12 [periplasm]

264. Glucuronate transport in via proton symport BILR M12, periplasmatic
   BILR M12 [periplasm] + proton [periplasm] => BILR M12 [cytosol] + proton [cytosol]

265. beta-glucuronidase reaction product export BILR M14, periplasmatic
   BILR M14 [cytosol] => BILR M14 [periplasm]

266. BILR M14 diffusion extracellular to periplasm
   BILR M14 [extracellular space] <=> BILR M14 [periplasm]

267. BILR M15 diffusion extracellular to periplasm
   BILR M15 [extracellular space] <=> BILR M15 [periplasm]

268. Glucuronate transport in via proton symport BILR M15, periplasmatic
   BILR M15 [periplasm] + proton [periplasm] => BILR M15 [cytosol] + proton [cytosol]

269. BILR M16 diffusion extracellular to periplasm
   BILR M16 [extracellular space] <=> BILR M16 [periplasm]

270. Glucuronate transport in via proton symport BILR M16, periplasmatic
   BILR M16 [periplasm] + proton [periplasm] => BILR M16 [cytosol] + proton [cytosol]

271. beta-glucuronidase reaction product export BILR M7, periplasmatic
   BILR M7 [cytosol] => BILR M7 [periplasm]

272. BILR M7 diffusion extracellular to periplasm
   BILR M7 [extracellular space] <=> BILR M7 [periplasm]

273. Bosentan Glucuronide diffusion extracellular to periplasm
   Bosentan Glucuronide [extracellular space] <=> Bosentan Glucuronide [periplasm]

274. Glucuronate transport in via proton symport Bosentan Glucuronide, periplasmatic
   Bosentan Glucuronide [periplasm] + proton [periplasm] => Bosentan Glucuronide [cytosol] + proton [cytosol]

275. beta-glucuronidase reaction product export Bosentan, periplasmatic
   Bosentan [cytosol] => Bosentan [periplasm]

276. Bosentan diffusion extracellular to periplasm
   Bosentan [extracellular space] <=> Bosentan [periplasm]

277. butanesulfonate diffusion extracellular to periplasm
   butanesulfonate [extracellular space] <=> butanesulfonate [periplasm]

278. butanesulfonate transport via ABC system, periplasmatic
   ATP [cytosol] + butanesulfonate [periplasm] + Water [cytosol] => ADP [cytosol] + butanesulfonate [cytosol] + proton [cytosol] + hydrogenphosphate [cytosol]

279. butyrate diffusion extracellular to periplasm
   Butyrate [extracellular space] <=> Butyrate [periplasm]

280. Butyrate Transport via Proton Symport, Reversible, periplasmatic
   Butyrate [periplasm] + proton [periplasm] <=> Butyrate [cytosol] + proton [cytosol]

281. Benzamide transport via proton symport, periplasm
   Benzamide [periplasm] + proton [periplasm] <=> Benzamide [cytosol] + proton [cytosol]

282. Benzoic Acid Glucuronide diffusion extracellular to periplasm
   Benzoic Acid Glucuronide [extracellular space] <=> Benzoic Acid Glucuronide [periplasm]

283. Glucuronate transport in via proton symport Benzoic Acid Glucuronide, periplasmatic
   Benzoic Acid Glucuronide [periplasm] + proton [periplasm] => Benzoic Acid Glucuronide [cytosol] + proton [cytosol]

284. beta-glucuronidase reaction product export Benzoate, periplasmatic
   benzoate [cytosol] => benzoate [periplasm]

285. benzoate diffusion extracellular to periplasm
   benzoate [extracellular space] <=> benzoate [periplasm]

286. calcium(2+) diffusion extracellular to periplasm, EC 3.6.3.8
   calcium(2+) [extracellular space] <=> calcium(2+) [periplasm]

287. Calcium transport via proton antiport, irreversible, periplasmatic
   calcium(2+) [periplasm] + proton [cytosol] => calcium(2+) [cytosol] + proton [periplasm]

288. S-carboxy ibuprofen glucuronide diffusion extracellular to periplasm
   S-carboxy ibuprofen glucuronide [extracellular space] <=> S-carboxy ibuprofen glucuronide [periplasm]

289. Glucuronate transport in via proton symport (in),S-carboxy ibuprofen glucuronide, periplasmatic
   S-carboxy ibuprofen glucuronide [periplasm] + proton [periplasm] => S-carboxy ibuprofen glucuronide [cytosol] + proton [cytosol]

290. beta-glucuronidase reaction product export,S-carboxy ibuprofen, periplasmatic
   S-carboxy ibuprofen [cytosol] => S-carboxy ibuprofen [periplasm]

291. S-carboxy ibuprofen diffusion extracellular to periplasm
   S-carboxy ibuprofen [extracellular space] <=> S-carboxy ibuprofen [periplasm]

292. Cob(I)alamin diffusion extracellular to periplasm
   Cob(I)alamin [extracellular space] <=> Cob(I)alamin [periplasm]

293. Cob(1)alamin transport via ABC system, periplasmatic, EC 3.6.3.33
   ATP [cytosol] + Cob(I)alamin [periplasm] + Water [cytosol] => ADP [cytosol] + Cob(I)alamin [cytosol] + proton [cytosol] + hydrogenphosphate [cytosol]

294. Cob(II)alamin diffusion extracellular to periplasm
   Cob(II)alamin [extracellular space] <=> Cob(II)alamin [periplasm]

295. Cob(II)alamin transport via ABC system, periplasmatic
   ATP [cytosol] + Cob(II)alamin [periplasm] + Water [cytosol] => ADP [cytosol] + Cob(II)alamin [cytosol] + proton [cytosol] + hydrogenphosphate [cytosol]

296. Carbamazepine Glucuronide diffusion extracellular to periplasm
   Carbamazepine Glucuronide [extracellular space] <=> Carbamazepine Glucuronide [periplasm]

297. Glucuronate transport in via proton symport Carbamazepine Glucuronide, periplasmatic
   Carbamazepine Glucuronide [periplasm] + proton [periplasm] => Carbamazepine Glucuronide [cytosol] + proton [cytosol]

298. beta-glucuronidase reaction product export Carbamazepine, periplasmatic
   Carbamazepine [cytosol] => Carbamazepine [periplasm]

299. Carbamazepine diffusion extracellular to periplasm
   Carbamazepine [extracellular space] <=> Carbamazepine [periplasm]

300. cadmium transport out via ABC system, periplasmatic
   ATP [cytosol] + Cadmium [cytosol] + Water [cytosol] => ADP [cytosol] + Cadmium [periplasm] + proton [cytosol] + hydrogenphosphate [cytosol]

301. Cadmium diffusion extracellular to periplasm
   Cadmium [extracellular space] <=> Cadmium [periplasm]

302. CD6168 Glucuronide diffusion extracellular to periplasm
   CD6168 Glucuronide [extracellular space] <=> CD6168 Glucuronide [periplasm]

303. Glucuronate transport in via proton symport CD6168 Glucuronide, periplasmatic
   CD6168 Glucuronide [periplasm] + proton [periplasm] => CD6168 Glucuronide [cytosol] + proton [cytosol]

304. beta-glucuronidase reaction product export CD6168, periplasmatic
   CD6168 [cytosol] => CD6168 [periplasm]

305. CD6168 diffusion extracellular to periplasm
   CD6168 [extracellular space] <=> CD6168 [periplasm]

306. L-cysteinylglycine diffusion extracellular to periplasm
   L-cysteinylglycine [extracellular space] <=> L-cysteinylglycine [periplasm]

307. L-cysteinylglycine transport via ABC system, periplasmatic
   ATP [cytosol] + L-cysteinylglycine [periplasm] + Water [cytosol] => ADP [cytosol] + L-cysteinylglycine [cytosol] + proton [cytosol] + hydrogenphosphate [cytosol]

308. Chloramphenicol 3-Glucuronide diffusion extracellular to periplasm
   Chloramphenicol 3-Glucuronide [extracellular space] <=> Chloramphenicol 3-Glucuronide [periplasm]

309. Glucuronate transport in via proton symport Chloramphenicol 3-Glucuronide, periplasmatic
   Chloramphenicol 3-Glucuronide [periplasm] + proton [periplasm] => Chloramphenicol 3-Glucuronide [cytosol] + proton [cytosol]

310. beta-glucuronidase reaction product export Chloramphenicol, periplasmatic
   Chloramphenicol [cytosol] => Chloramphenicol [periplasm]

311. Chloramphenicol diffusion extracellular to periplasm
   Chloramphenicol [extracellular space] <=> Chloramphenicol [periplasm]

312. Citrate diffusion extracellular to periplasm
   Citrate [extracellular space] <=> Citrate [periplasm]

313. Citrate transport via succinate antiport, periplasmatic
   Citrate [periplasm] + Succinate [cytosol] <=> Citrate [cytosol] + Succinate [periplasm]

314. succinate transport via proton symport (2 H), periplasmatic
   2 proton [periplasm] + Succinate [periplasm] => 2 proton [cytosol] + Succinate [cytosol]

315. succinate transport via proton symport, periplasmatic
   proton [periplasm] + Succinate [periplasm] <=> proton [cytosol] + Succinate [cytosol]

316. Succintate transport via proton symport (3 H), periplasmatic
   3 proton [periplasm] + Succinate [periplasm] => 3 proton [cytosol] + Succinate [cytosol]

317. Succinate diffusion extracellular to periplasm
   Succinate [extracellular space] <=> Succinate [periplasm]

318. iron (III) dicitrate transport via ABC system, periplasmatic
   ATP [cytosol] + 2 Citrate [periplasm] + Fe3+ [periplasm] + Water [cytosol] => ADP [cytosol] + 2 Citrate [cytosol] + Fe3+ [cytosol] + proton [cytosol] + hydrogenphosphate [cytosol]

319. Carboxycelecoxib Glucuronide diffusion extracellular to periplasm
   Carboxycelecoxib Glucuronide [extracellular space] <=> Carboxycelecoxib Glucuronide [periplasm]

320. Glucuronate transport in via proton symport Carboxycelecoxib Glucuronide, periplasmatic
   Carboxycelecoxib Glucuronide [periplasm] + proton [periplasm] => Carboxycelecoxib Glucuronide [cytosol] + proton [cytosol]

321. beta-glucuronidase reaction product export Carboxycelecoxib, periplasmatic
   Carboxycelecoxib [cytosol] => Carboxycelecoxib [periplasm]

322. Carboxycelecoxib diffusion extracellular to periplasm
   Carboxycelecoxib [extracellular space] <=> Carboxycelecoxib [periplasm]

323. Celecoxib Glucuronide diffusion extracellular to periplasm
   Celecoxib Glucuronide [extracellular space] <=> Celecoxib Glucuronide [periplasm]

324. Glucuronate transport in via proton symport Celecoxib Glucuronide, periplasmatic
   Celecoxib Glucuronide [periplasm] + proton [periplasm] => Celecoxib Glucuronide [cytosol] + proton [cytosol]

325. beta-glucuronidase reaction product export Celecoxib, periplasmatic
   Celecoxib [cytosol] => Celecoxib [periplasm]

326. Celecoxib diffusion extracellular to periplasm
   Celecoxib [extracellular space] <=> Celecoxib [periplasm]

327. beta-glucuronidase reaction product export Clopidogrel Carboxylic Acid, periplasmatic
   Clopidogrel Carboxylic Acid [cytosol] => Clopidogrel Carboxylic Acid [periplasm]

328. Clopidogrel Carboxylic Acid diffusion extracellular to periplasm
   Clopidogrel Carboxylic Acid [extracellular space] <=> Clopidogrel Carboxylic Acid [periplasm]

329. Clopidogrel Acyl-Beta-D-Glucuronide diffusion extracellular to periplasm
   Clopidogrel Acyl-Beta-D-Glucuronide [extracellular space] <=> Clopidogrel Acyl-Beta-D-Glucuronide [periplasm]

330. Glucuronate transport in via proton symport Clopidogrel Acyl-Beta-D-Glucuronide, periplasmatic
   Clopidogrel Acyl-Beta-D-Glucuronide [periplasm] + proton [periplasm] => Clopidogrel Acyl-Beta-D-Glucuronide [cytosol] + proton [cytosol]

331. Chloride diffusion extracellular to periplasm
   Chloride [extracellular space] <=> Chloride [periplasm]

332. Major Facilitator(MFS) TCDB:2.A.1.14.6, periplasmatic
   Chloride [periplasm] <=> Chloride [cytosol]

333. carbon dioxide diffusion extracellular to periplasm
   Carbon dioxide [extracellular space] <=> Carbon dioxide [periplasm]

334. CO2 Transporter via Diffusion, periplasmatic
   Carbon dioxide [periplasm] <=> Carbon dioxide [cytosol]

335. Co2+ diffusion extracellular to periplasm
   Co2+ [extracellular space] <=> Co2+ [periplasm]

336. cobalt transport in/out via permease (no H+), periplasmatic
   Co2+ [cytosol] <=> Co2+ [periplasm]

337. L-Carnitine diffusion extracellular to periplasm
   L-Carnitine [extracellular space] <=> L-Carnitine [periplasm]

338. Carnitine/butyrobetaine antiporter, periplasmatic
   L-Carnitine [periplasm] + gamma-butyrobetaine [cytosol] <=> L-Carnitine [cytosol] + gamma-butyrobetaine [periplasm]

339. gamma-butyrobetaine diffusion extracellular to periplasm
   gamma-butyrobetaine [extracellular space] <=> gamma-butyrobetaine [periplasm]

340. beta-glucuronidase reaction product export cerivastatin-M1, periplasmatic
   cerivastatin-M1 [cytosol] => cerivastatin-M1 [periplasm]

341. cerivastatin-M1 diffusion extracellular to periplasm
   cerivastatin-M1 [extracellular space] <=> cerivastatin-M1 [periplasm]

342. beta-glucuronidase reaction product export cerivastatin-M23, periplasmatic
   cerivastatin-M23 [cytosol] => cerivastatin-M23 [periplasm]

343. cerivastatin-M23 diffusion extracellular to periplasm
   cerivastatin-M23 [extracellular space] <=> cerivastatin-M23 [periplasm]

344. cytosine diffusion extracellular to periplasm
   cytosine [extracellular space] <=> cytosine [periplasm]

345. cytosine transport in via proton symport, periplasmatic
   cytosine [periplasm] + proton [periplasm] => cytosine [cytosol] + proton [cytosol]

346. crotonobetaine diffusion extracellular to periplasm
   crotonobetaine [extracellular space] <=> crotonobetaine [periplasm]

347. Crotonobetaine transport, periplasmatic
   crotonobetaine [cytosol] => crotonobetaine [periplasm]

348. Cu2+ diffusion extracellular to periplasm
   Cu2+ [extracellular space] <=> Cu2+ [periplasm]

349. Copper transport via ABC system, periplasmatic
   ATP [cytosol] + Cu2+ [periplasm] + Water [cytosol] => ADP [cytosol] + Cu2+ [cytosol] + proton [cytosol] + hydrogenphosphate [cytosol]

350. Copper export via ATPase, periplasmatic
   ATP [cytosol] + Cu2+ [cytosol] + Water [cytosol] => ADP [cytosol] + Cu2+ [periplasm] + proton [cytosol] + hydrogenphosphate [cytosol]

351. cerivastatin-M1-glucuronide diffusion extracellular to periplasm
   cerivastatin-M1-glucuronide [extracellular space] <=> cerivastatin-M1-glucuronide [periplasm]

352. Glucuronate transport in via proton symport cerivastatin-M1-glucuronide, periplasmatic
   cerivastatin-M1-glucuronide [periplasm] + proton [periplasm] => cerivastatin-M1-glucuronide [cytosol] + proton [cytosol]

353. cerivastatin-M23-glucuronide diffusion extracellular to periplasm
   cerivastatin-M23-glucuronide [extracellular space] <=> cerivastatin-M23-glucuronide [periplasm]

354. Glucuronate transport in via proton symport cerivastatin-M23-glucuronide, periplasmatic
   cerivastatin-M23-glucuronide [periplasm] + proton [periplasm] => cerivastatin-M23-glucuronide [cytosol] + proton [cytosol]

355. Cytidine diffusion extracellular to periplasm
   Cytidine [extracellular space] <=> Cytidine [periplasm]

356. cytidine transport in via proton symport, periplasmatic
   Cytidine [periplasm] + proton [periplasm] => Cytidine [cytosol] + proton [cytosol]

357. Cytidine Transport in via Sodium Symport, periplasmatic
   Cytidine [periplasm] + Sodium [periplasm] => Cytidine [cytosol] + Sodium [cytosol]

358. Clonazepam diffusion extracellular to periplasm
   Clonazepam [extracellular space] <=> Clonazepam [periplasm]

359. Deaminated Amiodarone Glucuronide (M14) diffusion extracellular to periplasm
   Deaminated Amiodarone Glucuronide (M14) [extracellular space] <=> Deaminated Amiodarone Glucuronide (M14) [periplasm]

360. Glucuronate transport in via proton symport Deaminated Amiodarone Glucuronide (M14), periplasmatic
   Deaminated Amiodarone Glucuronide (M14) [periplasm] + proton [periplasm] => Deaminated Amiodarone Glucuronide (M14) [cytosol] + proton [cytosol]

361. beta-glucuronidase reaction product export Deaminated Amiodarone (M5), periplasmatic
   Deaminated Amiodarone (M5) [cytosol] => Deaminated Amiodarone (M5) [periplasm]

362. Deaminated Amiodarone (M5) diffusion extracellular to periplasm
   Deaminated Amiodarone (M5) [extracellular space] <=> Deaminated Amiodarone (M5) [periplasm]

363. 2-deoxyadenosine diffusion extracellular to periplasm
   2-deoxyadenosine [extracellular space] <=> 2-deoxyadenosine [periplasm]

364. deoxyadenosine transport in via proton symport reversible, periplasmatic
   2-deoxyadenosine [periplasm] + proton [periplasm] <=> 2-deoxyadenosine [cytosol] + proton [cytosol]

365. Diclofenac Acyl Glucuronide diffusion extracellular to periplasm
   Diclofenac Acyl Glucuronide [extracellular space] <=> Diclofenac Acyl Glucuronide [periplasm]

366. Glucuronate transport in via proton symport Diclofenac Acyl Glucuronide, periplasmatic
   Diclofenac Acyl Glucuronide [periplasm] + proton [periplasm] => Diclofenac Acyl Glucuronide [cytosol] + proton [cytosol]

367. beta-glucuronidase reaction product export Diclofenac, periplasmatic
   Diclofenac [cytosol] => Diclofenac [periplasm]

368. Diclofenac diffusion extracellular to periplasm
   Diclofenac [extracellular space] <=> Diclofenac [periplasm]

369. Deoxycytidine diffusion extracellular to periplasm
   Deoxycytidine [extracellular space] <=> Deoxycytidine [periplasm]

370. deoxycytidine transport in via proton symport reversible, periplasmatic
   Deoxycytidine [periplasm] + proton [periplasm] <=> Deoxycytidine [cytosol] + proton [cytosol]

371. laurate diffusion extracellular to periplasm
   laurate [extracellular space] <=> laurate [periplasm]

372. Fatty acid (dodecanoate) transport via facilitated irreversible diffusion, periplasmatic
   laurate [periplasm] <=> laurate [cytosol]

373. Di-N-Desethylamiodarone Glucuronide Conjugate (DDEA_Glc)  diffusion extracellular to periplasm
   Di-N-Desethylamiodarone Glucuronide Conjugate (DDEA_Glc) [extracellular space] <=> Di-N-Desethylamiodarone Glucuronide Conjugate (DDEA_Glc) [periplasm]

374. Glucuronate transport in via proton symport Di-N-Desethylamiodarone Glucuronide Conjugate (DDEA_Glc), periplasmatic
   Di-N-Desethylamiodarone Glucuronide Conjugate (DDEA_Glc) [periplasm] + proton [periplasm] => Di-N-Desethylamiodarone Glucuronide Conjugate (DDEA_Glc) [cytosol] + proton [cytosol]

375. beta-glucuronidase reaction product export Di-N-Desethylamiodarone (DDEA), periplasmatic
   Di-N-Desethylamiodarone (DDEA) [cytosol] => Di-N-Desethylamiodarone (DDEA) [periplasm]

376. Di-N-Desethylamiodarone (DDEA)  diffusion extracellular to periplasm
   Di-N-Desethylamiodarone (DDEA) [extracellular space] <=> Di-N-Desethylamiodarone (DDEA) [periplasm]

377. Desmethylastemozole Glucuronide diffusion extracellular to periplasm
   Desmethylastemozole Glucuronide [extracellular space] <=> Desmethylastemozole Glucuronide [periplasm]

378. Glucuronate transport in via proton symport Desmethylastemozole Glucuronide, periplasmatic
   Desmethylastemozole Glucuronide [periplasm] + proton [periplasm] => Desmethylastemozole Glucuronide [cytosol] + proton [cytosol]

379. beta-glucuronidase reaction product export Desmethylastemizole, periplasmatic
   Desmethylastemizole [cytosol] => Desmethylastemizole [periplasm]

380. Desmethylastemizole diffusion extracellular to periplasm
   Desmethylastemizole [extracellular space] <=> Desmethylastemizole [periplasm]

381. Gemcitabine diffusion extracellular to periplasm
   Gemcitabine [extracellular space] <=> Gemcitabine [periplasm]

382. Cytidine Deaminase (Gemcitabine), periplasmatic
   Gemcitabine + Water + proton => 2,2-Difluorodeoxyuridine + Ammonium  (periplasm)

383. 2,2-Difluorodeoxyuridine diffusion extracellular to periplasm
   2,2-Difluorodeoxyuridine [extracellular space] <=> 2,2-Difluorodeoxyuridine [periplasm]

384. Deoxyguanosine diffusion extracellular to periplasm
   Deoxyguanosine [extracellular space] <=> Deoxyguanosine [periplasm]

385. deoxyguanosine transport in via proton symport, periplasmatic
   Deoxyguanosine [periplasm] + proton [periplasm] => Deoxyguanosine [cytosol] + proton [cytosol]

386. 5,6-Dihydro-5-fluorouracil diffusion extracellular to periplasm
   5,6-Dihydro-5-fluorouracil [extracellular space] <=> 5,6-Dihydro-5-fluorouracil [periplasm]

387. 5,6-Dihydro 5-Fluoro Uracil Transport via Faciliated Diffusion, periplasmatic
   5,6-Dihydro-5-fluorouracil [periplasm] <=> 5,6-Dihydro-5-fluorouracil [cytosol]

388. 2,3-dihydroxicinnamic acid diffusion extracellular to periplasm
   2,3-dihydroxicinnamic acid [extracellular space] <=> 2,3-dihydroxicinnamic acid [periplasm]

389. 2,3-dihydroxicinnamic acid transport in via proton symport reversible, periplasmatic
   2,3-dihydroxicinnamic acid [periplasm] + proton [periplasm] <=> 2,3-dihydroxicinnamic acid [cytosol] + proton [cytosol]

390. 3-(2,3-Dihydroxyphenyl)propanoate diffusion extracellular to periplasm
   3-(2,3-Dihydroxyphenyl)propanoate [extracellular space] <=> 3-(2,3-Dihydroxyphenyl)propanoate [periplasm]

391. 3-(2,3-Dihydroxyphenyl)propanoate transport in via proton symport reversible, periplasmatic
   3-(2,3-Dihydroxyphenyl)propanoate [periplasm] + proton [periplasm] <=> 3-(2,3-Dihydroxyphenyl)propanoate [cytosol] + proton [cytosol]

392. Digoxin 16-Glucuronide diffusion extracellular to periplasm
   Digoxin 16-Glucuronide [extracellular space] <=> Digoxin 16-Glucuronide [periplasm]

393. Glucuronate transport in via proton symport Digoxin 16-Glucuronide, periplasmatic
   Digoxin 16-Glucuronide [periplasm] + proton [periplasm] => Digoxin 16-Glucuronide [cytosol] + proton [cytosol]

394. beta-glucuronidase reaction product export Digoxin, periplasmatic
   Digoxin [cytosol] => Digoxin [periplasm]

395. Digoxin diffusion extracellular to periplasm
   Digoxin [extracellular space] <=> Digoxin [periplasm]

396. Deoxyinosine diffusion extracellular to periplasm
   Deoxyinosine [extracellular space] <=> Deoxyinosine [periplasm]

397. deoxyinosine transport in via proton symport, periplasmatic
   Deoxyinosine [periplasm] + proton [periplasm] => Deoxyinosine [cytosol] + proton [cytosol]

398. Deleobuvir Glucuronide diffusion extracellular to periplasm
   Deleobuvir Glucuronide [extracellular space] <=> Deleobuvir Glucuronide [periplasm]

399. Glucuronate transport in via proton symport Deleobuvir Glucuronide, periplasmatic
   Deleobuvir Glucuronide [periplasm] + proton [periplasm] => Deleobuvir Glucuronide [cytosol] + proton [cytosol]

400. beta-glucuronidase reaction product export Deleobuvir, periplasmatic
   Deleobuvir [cytosol] => Deleobuvir [periplasm]

401. Deleobuvir diffusion extracellular to periplasm
   Deleobuvir [extracellular space] <=> Deleobuvir [periplasm]

402. Dimethylamine diffusion extracellular to periplasm
   Dimethylamine [extracellular space] <=> Dimethylamine [periplasm]

403. Dimethylamine transport via proton symport, reversible, periplasmatic
   Dimethylamine [periplasm] + proton [periplasm] <=> Dimethylamine [cytosol] + proton [cytosol]

404. Dimethyl sulfoxide diffusion extracellular to periplasm
   Dimethyl sulfoxide [extracellular space] <=> Dimethyl sulfoxide [periplasm]

405. Dimethyl sulfide diffusion extracellular to periplasm
   Dimethyl sulfide [extracellular space] <=> Dimethyl sulfide [periplasm]

406. beta-glucuronidase reaction product export 5-O-Desmethyl Donepezil, periplasmatic
   5-O-Desmethyl Donepezil [cytosol] => 5-O-Desmethyl Donepezil [periplasm]

407. 5-O-Desmethyl Donepezil diffusion extracellular to periplasm
   5-O-Desmethyl Donepezil [extracellular space] <=> 5-O-Desmethyl Donepezil [periplasm]

408. beta-glucuronidase reaction product export 6-O-Desmethyldonepezil, periplasmatic
   6-O-Desmethyldonepezil [cytosol] => 6-O-Desmethyldonepezil [periplasm]

409. 6-O-Desmethyldonepezil diffusion extracellular to periplasm
   6-O-Desmethyldonepezil [extracellular space] <=> 6-O-Desmethyldonepezil [periplasm]

410. Donepezil Metabolite M11 diffusion extracellular to periplasm
   Donepezil Metabolite M11 [extracellular space] <=> Donepezil Metabolite M11 [periplasm]

411. Glucuronate transport in via proton symport Donepezil Metabolite M11, periplasmatic
   Donepezil Metabolite M11 [periplasm] + proton [periplasm] => Donepezil Metabolite M11 [cytosol] + proton [cytosol]

412. Donepezil Metabolite M12 diffusion extracellular to periplasm
   Donepezil Metabolite M12 [extracellular space] <=> Donepezil Metabolite M12 [periplasm]

413. Glucuronate transport in via proton symport Donepezil Metabolite M12, periplasmatic
   Donepezil Metabolite M12 [periplasm] + proton [periplasm] => Donepezil Metabolite M12 [cytosol] + proton [cytosol]

414. Donepezil Metabolite M13 diffusion extracellular to periplasm
   Donepezil Metabolite M13 [extracellular space] <=> Donepezil Metabolite M13 [periplasm]

415. Glucuronate transport in via proton symport Donepezil Metabolite M13, periplasmatic
   Donepezil Metabolite M13 [periplasm] + proton [periplasm] => Donepezil Metabolite M13 [cytosol] + proton [cytosol]

416. Donepezil Metabolite M14 diffusion extracellular to periplasm
   Donepezil Metabolite M14 [extracellular space] <=> Donepezil Metabolite M14 [periplasm]

417. Glucuronate transport in via proton symport Donepezil Metabolite M14, periplasmatic
   Donepezil Metabolite M14 [periplasm] + proton [periplasm] => Donepezil Metabolite M14 [cytosol] + proton [cytosol]

418. beta-glucuronidase reaction product export Donepezil Metabolite M9, periplasmatic
   Donepezil Metabolite M9 [cytosol] => Donepezil Metabolite M9 [periplasm]

419. Donepezil Metabolite M9 diffusion extracellular to periplasm
   Donepezil Metabolite M9 [extracellular space] <=> Donepezil Metabolite M9 [periplasm]

420. Etravarine Dihydroxylated Glucuronide diffusion extracellular to periplasm
   Etravarine Dihydroxylated Glucuronide [extracellular space] <=> Etravarine Dihydroxylated Glucuronide [periplasm]

421. Glucuronate transport in via proton symport Etravarine Dihydroxylated Glucuronide, periplasmatic
   Etravarine Dihydroxylated Glucuronide [periplasm] + proton [periplasm] => Etravarine Dihydroxylated Glucuronide [cytosol] + proton [cytosol]

422. beta-glucuronidase reaction product export Etravarine Dihydroxylated (M4  M5  M6), periplasmatic
   Etravarine Dihydroxylated (M4, M5, M6) [cytosol] => Etravarine Dihydroxylated (M4, M5, M6) [periplasm]

423. Etravarine Dihydroxylated (M4, M5, M6) diffusion extracellular to periplasm
   Etravarine Dihydroxylated (M4, M5, M6) [extracellular space] <=> Etravarine Dihydroxylated (M4, M5, M6) [periplasm]

424. Dihydroxyvoriconazole Glucuronide diffusion extracellular to periplasm
   Dihydroxyvoriconazole Glucuronide [extracellular space] <=> Dihydroxyvoriconazole Glucuronide [periplasm]